Pathway: Metabolic pathways - Aspergillus luchuensis (part 4 of 11)
KEGG pathway aluc01100
Organism: Aspergillus luchuensis (Eukaryotes > Fungi > Ascomycetes > Eurotiomycetes)
Projected from a reference pathway through KEGG orthologs, so not all of it need apply to this organism.

## Galactose degradation, Leloir pathway, galactose => alpha-D-glucose-1P (module M00632, complete in this genome)
(2) alpha-D-Galactose <=> alpha-D-Galactose 1-phosphate. ATP + alpha-D-Galactose <=> ADP + alpha-D-Galactose 1-phosphate (R01092, EC 2.7.1.6). Catalysed by galactokinase: GAL1 (AKAW2_70356A).
(3) alpha-D-Galactose 1-phosphate + UDP-glucose <=> UDP-alpha-D-galactose + D-Glucose 1-phosphate. UDP-glucose + alpha-D-Galactose 1-phosphate <=> D-Glucose 1-phosphate + UDP-alpha-D-galactose (R00955, EC 2.7.7.12). Catalysed by UDPglucose--hexose-1-phosphate uridylyltransferase: GAL7 (AKAW2_21317S).
(4) UDP-alpha-D-galactose <=> UDP-glucose. UDP-glucose <=> UDP-alpha-D-galactose (R00291, EC 5.1.3.2). Catalysed by UDP-glucose 4-epimerase: AKAW2_10955A, GAL10 (AKAW2_41061A), AKAW2_61352A.

## Assimilatory nitrate reduction, nitrate => ammonia (module M00531, complete in this genome)
(1) Nitrate <=> Nitrite. Nitrite + NAD+ + H2O <=> Nitrate + NADH + H+ (R00794, EC 1.7.1.1, 1.7.1.2). Catalysed by nitrate reductase (NAD(P)H): AKAW2_30508S. Alternatively: Nitrite + NADP+ + H2O <=> Nitrate + NADPH + H+ (R00796, EC 1.7.1.2, 1.7.1.3). Catalysed by nitrate reductase (NAD(P)H): AKAW2_30508S.
(2) Nitrite <=> Ammonia. Ammonia + 3 NAD+ + 2 H2O <=> Nitrite + 3 NADH + 3 H+ (R00787, EC 1.7.1.4). Catalysed by nitrite reductase (NAD(P)H): AKAW2_30507A. Alternatively: Ammonia + 3 NADP+ + 2 H2O <=> Nitrite + 3 NADPH + 3 H+ (R00789, EC 1.7.1.4). Catalysed by nitrite reductase (NAD(P)H): AKAW2_30507A.

## Leucine biosynthesis, 2-oxoisovalerate => 2-oxoisocaproate (module M00432, complete in this genome)
(1) 3-Methyl-2-oxobutanoic acid + Acetyl-CoA <=> alpha-Isopropylmalate. alpha-Isopropylmalate + CoA <=> Acetyl-CoA + 3-Methyl-2-oxobutanoic acid + H2O (R01213, EC 2.3.3.13). Catalysed by 2-isopropylmalate synthase: AKAW2_10311A.
(2) alpha-Isopropylmalate => (2R,3S)-3-Isopropylmalate. alpha-Isopropylmalate <=> 2-Isopropylmaleate + H2O (R03968, EC 4.2.1.33). Catalysed by 3-isopropylmalate dehydratase: LEU1 (AKAW2_21345A). Then: (2R,3S)-3-Isopropylmalate <=> 2-Isopropylmaleate + H2O (R04001, EC 4.2.1.33). Catalysed by 3-isopropylmalate dehydratase: LEU1.
(3) (2R,3S)-3-Isopropylmalate <=> 4-Methyl-2-oxopentanoate. (2R,3S)-3-Isopropylmalate + NAD+ <=> (2S)-2-Isopropyl-3-oxosuccinate + NADH + H+ (R04426, EC 1.1.1.85). Catalysed by 3-isopropylmalate dehydrogenase: LEU2 (AKAW2_10229S), LEU2B (AKAW2_30068S). Then: 4-Methyl-2-oxopentanoate + CO2 <=> (2S)-2-Isopropyl-3-oxosuccinate (R01652). Non-enzymatic.

## Fatty acid biosynthesis, initiation (module M00082, complete in this genome)
(1) Acetyl-CoA <=> Malonyl-CoA. ATP + Acetyl-CoA + HCO3- <=> ADP + Orthophosphate + Malonyl-CoA (R00742, EC 6.4.1.2). Catalysed by acetyl-CoA carboxylase / biotin carboxylase 1: ACC1 (AKAW2_60812A).
(2) Malonyl-CoA <=> Malonyl-[acyl-carrier protein]. Malonyl-CoA + Acyl-carrier protein <=> CoA + Malonyl-[acyl-carrier protein] (R01626, EC 2.3.1.39, 2.3.1.86). Catalysed by [acyl-carrier-protein] S-malonyltransferase: AKAW2_51057S; fatty acid synthase subunit beta, fungi type: FAS1, AKAW2_40150S, AKAW2_52045S, AKAW2_71015A, AKAW2_81152S.
(3) From the substrate of step 1: Acetyl-CoA <=> Acetyl-[acyl-carrier protein]. Acetyl-CoA + Acyl-carrier protein <=> CoA + Acetyl-[acyl-carrier protein] (R01624, EC 2.3.1.86). Catalysed by fatty acid synthase subunit beta, fungi type: FAS1, AKAW2_40150S, AKAW2_52045S, AKAW2_71015A, AKAW2_81152S.
(4) Acetyl-[acyl-carrier protein] + Malonyl-[acyl-carrier protein] <=> Acetoacetyl-[acp]. Reaction R04355 (FAS2_1, AKAW2_40162S, AKAW2_71016A, AKAW2_81151A, CEM1), as in step 1 of module M00083.

## Triacylglycerol biosynthesis (module M00089, complete in this genome)
(1) sn-Glycerol 3-phosphate <=> 1-Acyl-sn-glycerol 3-phosphate. sn-Glycerol 3-phosphate + Acyl-CoA <=> 1-Acyl-sn-glycerol 3-phosphate + CoA (R00851, EC 2.3.1.15). Catalysed by glycerol-3-phosphate O-acyltransferase / dihydroxyacetone phosphate acyltransferase: AKAW2_41019S.
(2) 1-Acyl-sn-glycerol 3-phosphate <=> Phosphatidate. Phosphatidate + CoA <=> 1-Acyl-sn-glycerol 3-phosphate + Acyl-CoA (R02241, EC 2.3.1.51). Catalysed by lysophosphatidate acyltransferase: SLC1 (AKAW2_60806A); lysophospholipid acyltransferase: ALE1 (AKAW2_60640S); TAG lipase / steryl ester hydrolase / phospholipase A2 / LPA acyltransferase: AKAW2_51350A; 1-acylglycerol-3-phosphate O-acyltransferase: AKAW2_21506S.
(3) Phosphatidate <=> 1,2-Diacyl-sn-glycerol. Phosphatidate + H2O <=> 1,2-Diacyl-sn-glycerol + Orthophosphate (R02239, EC 3.1.3.4). Catalysed by phosphatidate phosphatase LPIN: AKAW2_10354S.
(4) 1,2-Diacyl-sn-glycerol <=> Triacylglycerol. Triacylglycerol + CoA <=> 1,2-Diacyl-sn-glycerol + Acyl-CoA (R02251, EC 2.3.1.20). Catalysed by diacylglycerol O-acyltransferase 1: AKAW2_60782A.

## UDP-GlcNAc biosynthesis, eukaryotes, Fru-6P => UDP-GlcNAc (module M00892, complete in this genome)
(1) D-Fructose 6-phosphate <=> D-Glucosamine 6-phosphate. L-Glutamine + D-Fructose 6-phosphate <=> L-Glutamate + D-Glucosamine 6-phosphate (R00768, EC 2.6.1.16). Catalysed by glutamine---fructose-6-phosphate transaminase (isomerizing): GFA1 (AKAW2_30967S).
(2) D-Glucosamine 6-phosphate <=> N-Acetyl-D-glucosamine 6-phosphate. Acetyl-CoA + D-Glucosamine 6-phosphate <=> CoA + N-Acetyl-D-glucosamine 6-phosphate (R02058, EC 2.3.1.4). Catalysed by glucosamine-phosphate N-acetyltransferase: GNA1 (AKAW2_61147A).
(3) N-Acetyl-D-glucosamine 6-phosphate <=> N-Acetyl-alpha-D-glucosamine 1-phosphate (R08193, EC 5.4.2.3). Catalysed by phosphoacetylglucosamine mutase: PCM1 (AKAW2_31103S).
(4) N-Acetyl-alpha-D-glucosamine 1-phosphate <=> UDP-N-acetyl-alpha-D-glucosamine. UTP + N-Acetyl-alpha-D-glucosamine 1-phosphate <=> Diphosphate + UDP-N-acetyl-alpha-D-glucosamine (R00416, EC 2.7.7.23). Catalysed by UDP-N-acetylglucosamine/UDP-N-acetylgalactosamine diphosphorylase: AKAW2_81015A.

## Fusarinine C biosynthesis, ornithine => fusarinine C (module M01071, complete in this genome)
(1) (R)-Mevalonate <=> Mevalonyl-CoA (R13751). Catalysed by mevalonyl-CoA ligase: AKAW2_51921A.
(2) Mevalonyl-CoA <=> Anhydromevalonyl-CoA. Mevalonyl-CoA <=> Anhydromevalonyl-CoA + H2O (R13752). Catalysed by mevalonyl-CoA hydratase: AKAW2_50753S.
(3) New starting compound: L-Ornithine <=> N5-Hydroxy-L-ornithine. L-Ornithine + NADH + H+ + Oxygen <=> N5-Hydroxy-L-ornithine + NAD+ + H2O (R10790, EC 1.14.13.196). Catalysed by L-ornithine N5-monooxygenase: AKAW2_60726A. Alternatively: L-Ornithine + NADPH + H+ + Oxygen <=> N5-Hydroxy-L-ornithine + NADP+ + H2O (R10789, EC 1.14.13.195, 1.14.13.196). Catalysed by L-ornithine N5-monooxygenase: AKAW2_60726A.
(4) Anhydromevalonyl-CoA + N5-Hydroxy-L-ornithine <=> N5-Anhydromevalonyl-N5-hydroxy-L-ornithine. N5-Hydroxy-L-ornithine + Anhydromevalonyl-CoA <=> N5-Anhydromevalonyl-N5-hydroxy-L-ornithine + CoA (R13753, EC 2.3.1.-). Catalysed by N5-hydroxy-L-ornithine N5-transacylase: AKAW2_50752A.
(5) N5-Anhydromevalonyl-N5-hydroxy-L-ornithine <=> Fusarinine C. 3 N5-Anhydromevalonyl-N5-hydroxy-L-ornithine <=> Fusarinine C (R13754). Catalysed by fusarinine C synthase: NPS6 (AKAW2_50750A).

## Neurosporaxanthin biosynthesis, fungi, lycopene => neurosporaxanthin (module M01042, complete in this genome)
(1) Lycopene <=> 3,4-Dehydrolycopene. Lycopene + Reduced acceptor + Oxygen <=> 3,4-Dehydrolycopene + Acceptor + H2O (R07518, EC 1.3.99.30). Catalysed by phytoene desaturase (3,4-didehydrolycopene-forming): AKAW2_12022A, AKAW2_61045S, AKAW2_61046A.
(2) 3,4-Dehydrolycopene <=> Torulene (R10508, EC 5.5.1.19). Catalysed by 15-cis-phytoene synthase / lycopene beta-cyclase: AKAW2_10489A, AKAW2_12055A.
(3) Torulene <=> 4'-Apo-beta,psi-caroten-4'-al. Torulene + Oxygen <=> 4'-Apo-beta,psi-caroten-4'-al + 3-Methyl-2-butenal (R09782, EC 1.13.11.59). Catalysed by torulene dioxygenase: AKAW2_51298A.
(4) 4'-Apo-beta,psi-caroten-4'-al <=> Neurosporaxanthin. 4'-Apo-beta,psi-caroten-4'-al + NAD+ + H2O <=> Neurosporaxanthin + NADH + H+ (R09783, EC 1.2.1.82). Catalysed by beta-apo-4'-carotenal oxygenase: AKAW2_20980A.

## Serine biosynthesis, glycerate-3P => serine (module M00020, complete in this genome)
(1) 3-Phospho-D-glycerate <=> 3-Phosphonooxypyruvate. 3-Phospho-D-glycerate + NAD+ <=> 3-Phosphonooxypyruvate + NADH + H+ (R01513, EC 1.1.1.95). Catalysed by D-3-phosphoglycerate dehydrogenase / 2-oxoglutarate reductase: SER3 (AKAW2_70754S).
(2) 3-Phosphonooxypyruvate <=> O-Phospho-L-serine. O-Phospho-L-serine + 2-Oxoglutarate <=> 3-Phosphonooxypyruvate + L-Glutamate (R04173, EC 2.6.1.52). Catalysed by phosphoserine aminotransferase: SER1 (AKAW2_21531S).
(3) O-Phospho-L-serine <=> L-Serine. O-Phospho-L-serine + H2O <=> L-Serine + Orthophosphate (R00582, EC 3.1.3.3). Catalysed by phosphoserine phosphatase: AKAW2_80840A.

## Phenylalanine biosynthesis, chorismate => phenylpyruvate => phenylalanine (module M00024, complete in this genome)
(1) Chorismate <=> Prephenate (R01715, EC 5.4.99.5). Catalysed by chorismate mutase: ARO7 (AKAW2_41224S).
(2) Prephenate <=> Phenylpyruvate. Prephenate <=> Phenylpyruvate + H2O + CO2 (R01373, EC 4.2.1.51). Catalysed by prephenate dehydratase: PHA2 (AKAW2_70770A).
(3) Phenylpyruvate <=> L-Phenylalanine. L-Phenylalanine + 2-Oxoglutarate <=> Phenylpyruvate + L-Glutamate (R00694, EC 2.6.1.1, 2.6.1.5, 2.6.1.57, 2.6.1.9). Catalysed by histidinol-phosphate aminotransferase: HIS5; aromatic amino acid aminotransferase I / 2-aminoadipate transaminase: ARO8_1, AKAW2_21604S; aspartate aminotransferase, cytoplasmic: AKAW2_40299A, AKAW2_61150S, AAT2; aspartate aminotransferase, mitochondrial: GOT2.

## C10-C20 isoprenoid biosynthesis, non-plant eukaryotes (module M00367, complete in this genome)
(1) Dimethylallyl diphosphate + Isopentenyl diphosphate <=> Geranyl diphosphate. Dimethylallyl diphosphate + Isopentenyl diphosphate <=> Diphosphate + Geranyl diphosphate (R01658, EC 2.5.1.1). Catalysed by farnesyl diphosphate synthase: ERG20_1 (AKAW2_10880A), ERG20_2 (AKAW2_70133A); geranylgeranyl diphosphate synthase, type III: AKAW2_10059S, BTS1 (AKAW2_30470S).
(2) Geranyl diphosphate + Isopentenyl diphosphate <=> trans,trans-Farnesyl diphosphate. Geranyl diphosphate + Isopentenyl diphosphate <=> Diphosphate + trans,trans-Farnesyl diphosphate (R02003, EC 2.5.1.10). Catalysed by farnesyl diphosphate synthase: ERG20_1, ERG20_2; geranylgeranyl diphosphate synthase, type III: AKAW2_10059S, BTS1.
(3) trans,trans-Farnesyl diphosphate + Isopentenyl diphosphate <=> Geranylgeranyl diphosphate. trans,trans-Farnesyl diphosphate + Isopentenyl diphosphate <=> Diphosphate + Geranylgeranyl diphosphate (R02061, EC 2.5.1.29). Catalysed by geranylgeranyl diphosphate synthase, type III: AKAW2_10059S, BTS1.

## Proline biosynthesis, glutamate => proline (module M00015, complete in this genome)
(1) L-Glutamate <=> L-Glutamyl 5-phosphate. ATP + L-Glutamate <=> ADP + L-Glutamyl 5-phosphate (R00239, EC 2.7.2.11). Catalysed by glutamate 5-kinase: AKAW2_60717S.
(2) L-Glutamyl 5-phosphate <=> L-Glutamate 5-semialdehyde. L-Glutamate 5-semialdehyde + Orthophosphate + NADP+ <=> L-Glutamyl 5-phosphate + NADPH + H+ (R03313, EC 1.2.1.41). Catalysed by glutamate-5-semialdehyde dehydrogenase: AKAW2_60698A.
(3) L-Glutamate 5-semialdehyde <=> (S)-1-Pyrroline-5-carboxylate. L-Glutamate 5-semialdehyde <=> (S)-1-Pyrroline-5-carboxylate + H2O (R03314). Non-enzymatic.
(4) (S)-1-Pyrroline-5-carboxylate <=> L-Proline. L-Proline + NADP+ <=> (S)-1-Pyrroline-5-carboxylate + NADPH + H+ (R01251, EC 1.5.1.2). Catalysed by pyrroline-5-carboxylate reductase: PRO3 (AKAW2_11712A), AKAW2_20344S, AKAW2_51311S, AKAW2_60001S.

## Acylglycerol degradation (module M00098, complete in this genome)
(1) Triacylglycerol <=> 1,2-Diacyl-sn-glycerol. Triacylglycerol + H2O <=> 1,2-Diacyl-sn-glycerol + Fatty acid (R02250, EC 3.1.1.3). Catalysed by TAG lipase / steryl ester hydrolase / phospholipase A2 / LPA acyltransferase: AKAW2_51350A; TAG lipase / lysophosphatidylethanolamine acyltransferase: AKAW2_30919A; lipase ATG15: ATG15 (AKAW2_40242A).
(2) 1,2-Diacyl-sn-glycerol <=> 1-Acylglycerol. 1,2-Diacyl-sn-glycerol + H2O <=> 1-Acylglycerol + Fatty acid (R02687, EC 3.1.1.3). Catalysed by TAG lipase / steryl ester hydrolase / phospholipase A2 / LPA acyltransferase: AKAW2_51350A; TAG lipase / lysophosphatidylethanolamine acyltransferase: AKAW2_30919A; lipase ATG15: ATG15.
(3) 1-Acylglycerol <=> Glycerol. 1-Acylglycerol + H2O <=> Glycerol + Fatty acid (R01351, EC 3.1.1.23). Catalysed by acylglycerol lipase: AKAW2_80308S.

## UDP-Glc biosynthesis, Glc => UDP-Glc (module M00549, complete in this genome)
(1) alpha-D-Glucose <=> alpha-D-Glucose 6-phosphate. Reaction R01786 (HXK1, AKAW2_20154A, AKAW2_52003A, GLK1), as in step 1 of module M00001.
(2) alpha-D-Glucose 6-phosphate <=> D-Glucose 1-phosphate. D-Glucose 1-phosphate <=> alpha-D-Glucose 6-phosphate (R00959, EC 5.4.2.2). Catalysed by phosphoglucomutase: PGM2 (AKAW2_10634S), PGM3 (AKAW2_11569A).
(3) D-Glucose 1-phosphate <=> UDP-glucose. UTP + D-Glucose 1-phosphate <=> Diphosphate + UDP-glucose (R00289, EC 2.7.7.9). Catalysed by UTP--glucose-1-phosphate uridylyltransferase: UGP1 (AKAW2_81050S).

## Pectin degradation (module M00081, complete in this genome)
(1) Pectin <=> Pectate. Pectin + n H2O <=> n Methanol + Pectate (R02362, EC 3.1.1.11). Catalysed by pectinesterase: AKAW2_30110S, PME1 (AKAW2_50979S).
(2) Pectate <=> Digalacturonate. Pectate + H2O <=> Digalacturonate + Pectate (R02360, EC 3.2.1.15). Catalysed by polygalacturonase: AKAW2_10464A, AKAW2_20051S, AKAW2_21204A, AKAW2_40376A, AKAW2_60221S, AKAW2_70546S, AKAW2_81378A.
(3) Digalacturonate <=> D-Galacturonate. Digalacturonate + H2O <=> 2 D-Galacturonate (R07413, EC 3.2.1.67). Catalysed by galacturan 1,4-alpha-galacturonidase: AKAW2_31125A, AKAW2_51027A, AKAW2_61115A.

## Phosphatidylcholine (PC) biosynthesis, PE => PC (module M00091, complete in this genome)
(1) Phosphatidylethanolamine <=> Phosphatidyl-N-methylethanolamine. S-Adenosyl-L-methionine + Phosphatidylethanolamine <=> S-Adenosyl-L-homocysteine + Phosphatidyl-N-methylethanolamine (R02056, EC 2.1.1.17). Catalysed by phosphatidylethanolamine/phosphatidyl-N-methylethanolamine N-methyltransferase: OPI3 (AKAW2_30926A); phosphatidylethanolamine N-methyltransferase: CHO2 (AKAW2_60147A).
(2) Phosphatidyl-N-methylethanolamine <=> Phosphatidyl-N-dimethylethanolamine. S-Adenosyl-L-methionine + Phosphatidyl-N-methylethanolamine <=> S-Adenosyl-L-homocysteine + Phosphatidyl-N-dimethylethanolamine (R03424, EC 2.1.1.71). Catalysed by phosphatidylethanolamine/phosphatidyl-N-methylethanolamine N-methyltransferase: OPI3.
(3) Phosphatidyl-N-dimethylethanolamine <=> Phosphatidylcholine. S-Adenosyl-L-methionine + Phosphatidyl-N-dimethylethanolamine <=> S-Adenosyl-L-homocysteine + Phosphatidylcholine (R01320, EC 2.1.1.71). Catalysed by phosphatidylethanolamine/phosphatidyl-N-methylethanolamine N-methyltransferase: OPI3.

## Phosphatidylethanolamine (PE) biosynthesis, ethanolamine => PE (module M00092, complete in this genome)
(1) Ethanolamine <=> Ethanolamine phosphate. ATP + Ethanolamine <=> ADP + Ethanolamine phosphate (R01468, EC 2.7.1.82). Catalysed by ethanolamine kinase: AKAW2_30660A.
(2) Ethanolamine phosphate <=> CDP-ethanolamine. CTP + Ethanolamine phosphate <=> Diphosphate + CDP-ethanolamine (R02038, EC 2.7.7.14). Catalysed by ethanolamine-phosphate cytidylyltransferase: AKAW2_51066S.
(3) CDP-ethanolamine <=> Phosphatidylethanolamine. CDP-ethanolamine + 1,2-Diacyl-sn-glycerol <=> CMP + Phosphatidylethanolamine (R02057, EC 2.7.8.1). Catalysed by ethanolaminephosphotransferase: AKAW2_70620S, AKAW2_80825S.

## Phosphatidylethanolamine (PE) biosynthesis, PA => PS => PE (module M00093, complete in this genome)
(1) Phosphatidate <=> CDP-diacylglycerol. CTP + Phosphatidate <=> Diphosphate + CDP-diacylglycerol (R01799, EC 2.7.7.41). Catalysed by phosphatidate cytidylyltransferase: AKAW2_11336A.
(2) CDP-diacylglycerol <=> Phosphatidylserine. CDP-diacylglycerol + L-Serine <=> CMP + Phosphatidylserine (R01800, EC 2.7.8.8). Catalysed by CDP-diacylglycerol---serine O-phosphatidyltransferase: CHO1 (AKAW2_20995A).
(3) Phosphatidylserine <=> Phosphatidylethanolamine. Phosphatidylserine <=> Phosphatidylethanolamine + CO2 (R02055, EC 4.1.1.65). Catalysed by phosphatidylserine decarboxylase: PSD1 (AKAW2_10231A), AKAW2_40466A, AKAW2_40880A, AKAW2_60224A, AKAW2_81060S.

## Arginine biosynthesis, ornithine => arginine (module M00844, complete in this genome)
(1) Carbamoyl phosphate + L-Ornithine <=> L-Citrulline. Carbamoyl phosphate + L-Ornithine <=> Orthophosphate + L-Citrulline (R01398, EC 2.1.3.3). Catalysed by ornithine carbamoyltransferase: ARG3 (AKAW2_41022S).
(2) L-Citrulline + L-Aspartate <=> N-(L-Arginino)succinate. ATP + L-Citrulline + L-Aspartate <=> AMP + Diphosphate + N-(L-Arginino)succinate (R01954, EC 6.3.4.5). Catalysed by argininosuccinate synthase: ARG1 (AKAW2_60456A), AKAW2_81090A.
(3) N-(L-Arginino)succinate <=> L-Arginine + Fumarate. N-(L-Arginino)succinate <=> Fumarate + L-Arginine (R01086, EC 4.3.2.1). Catalysed by argininosuccinate lyase: ARG4 (AKAW2_20749S).

## Ergothioneine biosynthesis, fungi, histidine => ergothioneine (module M01061, complete in this genome)
(1) L-Histidine <=> Hercynine. L-Histidine + 3 S-Adenosyl-L-methionine + H+ <=> Hercynine + 3 S-Adenosyl-L-homocysteine (R01169, EC 2.1.1.44). Catalysed by L-histidine Nalpha-methyltransferase / hercynylcysteine S-oxide synthase: AKAW2_60182A.
(2) Hercynine <=> S-(Hercyn-2-yl)-L-cysteine S-oxide. Hercynine + L-Cysteine + Oxygen <=> S-(Hercyn-2-yl)-L-cysteine S-oxide + H2O (R11014, EC 1.21.3.10). Catalysed by L-histidine Nalpha-methyltransferase / hercynylcysteine S-oxide synthase: AKAW2_60182A.
(3) S-(Hercyn-2-yl)-L-cysteine S-oxide <=> Ergothioneine. S-(Hercyn-2-yl)-L-cysteine S-oxide + Reduced acceptor <=> Ergothioneine + Pyruvate + Ammonia + Acceptor (R11023, EC 4.4.1.36). Catalysed by hercynylcysteine S-oxide lyase: AKAW2_21440S, AKAW2_81358S.

## GDP-Man biosynthesis, Man => GDP-Man (module M01015, complete in this genome)
(1) D-Mannose <=> D-Mannose 6-phosphate. ATP + D-Mannose <=> ADP + D-Mannose 6-phosphate (R01326, EC 2.7.1.1). Catalysed by hexokinase: HXK1, AKAW2_20154A, AKAW2_52003A, GLK1.
(2) D-Mannose 6-phosphate <=> D-Mannose 1-phosphate (R01818, EC 5.4.2.8). Catalysed by phosphomannomutase: SEC53 (AKAW2_30994A).
(3) D-Mannose 1-phosphate <=> GDP-mannose. GTP + D-Mannose 1-phosphate <=> Diphosphate + GDP-mannose (R00885, EC 2.7.7.13). Catalysed by mannose-1-phosphate guanylyltransferase: MPG1 (AKAW2_51483S), PSA2 (AKAW2_80208A).

## Polyamine biosynthesis, arginine => ornithine => putrescine (module M00134, complete in this genome)
(1) L-Arginine <=> L-Ornithine. L-Arginine + H2O <=> L-Ornithine + Urea (R00551, EC 3.5.3.1). Catalysed by arginase: CAR1 (AKAW2_10595A), AKAW2_40808S.
(2) L-Ornithine <=> Putrescine. L-Ornithine <=> Putrescine + CO2 (R00670, EC 4.1.1.17). Catalysed by ornithine decarboxylase: SPE1 (AKAW2_51272A).

## Glutathione biosynthesis, glutamate => glutathione (module M00118, complete in this genome)
(1) L-Glutamate <=> gamma-L-Glutamyl-L-cysteine. ATP + L-Glutamate + L-Cysteine <=> ADP + Orthophosphate + gamma-L-Glutamyl-L-cysteine (R00894, EC 6.3.2.2). Catalysed by glutamate---cysteine ligase catalytic subunit: GCS1_1 (AKAW2_10827A), AKAW2_30854S; glutamate---cysteine ligase regulatory subunit: AKAW2_40509A.
(2) gamma-L-Glutamyl-L-cysteine <=> Glutathione. ATP + gamma-L-Glutamyl-L-cysteine + Glycine <=> ADP + Orthophosphate + Glutathione (R00497, EC 6.3.2.3). Catalysed by glutathione synthase: AKAW2_10273S, AKAW2_40354A.

## Sphingosine degradation (module M00100, complete in this genome)
(1) Sphingosine <=> Sphingosine 1-phosphate. Sphingosine + ATP <=> Sphingosine 1-phosphate + ADP (R01926, EC 2.7.1.91). Catalysed by sphingosine kinase: LCB4 (AKAW2_30695A).
(2) Sphingosine 1-phosphate <=> Ethanolamine phosphate. Sphingosine 1-phosphate <=> Ethanolamine phosphate + Hexadecenal (R06516, EC 4.1.2.27). Catalysed by sphinganine-1-phosphate aldolase: AKAW2_51585A.

## Glycogen degradation, glycogen => glucose-6P (module M00855, complete in this genome)
(1) Starch <=> D-Glucose 1-phosphate. Starch + Orthophosphate <=> Amylose + D-Glucose 1-phosphate (R02111, EC 2.4.1.1). Catalysed by glycogen phosphorylase: GPH1 (AKAW2_30497S); glycogen debranching enzyme: AKAW2_20712S.
(2) D-Glucose 1-phosphate <=> D-Glucose 6-phosphate (R08639, EC 5.4.2.2). Catalysed by phosphoglucomutase: PGM2, PGM3.

## Lipoic acid biosynthesis, eukaryotes, octanoyl-ACP => dihydrolipoyl-H (module M00882, complete in this genome)
(1) Octanoyl-[acp] <=> [Glycine cleavage system H]-N6-octanoyl-L-lysine. Octanoyl-[acp] + Glycine cleavage system H <=> [Glycine cleavage system H]-N6-octanoyl-L-lysine + Acyl-carrier protein (R12428, EC 2.3.1.181). Catalysed by lipoyl(octanoyl) transferase 2: AKAW2_80822A.
(2) [Glycine cleavage system H]-N6-octanoyl-L-lysine <=> Dihydrolipoylprotein. [Glycine cleavage system H]-N6-octanoyl-L-lysine + [Fe-S] cluster scaffold protein carrying a [4Fe-4S]2+ cluster + 2 S-Adenosyl-L-methionine + 2 Reduced [2Fe-2S] ferredoxin + 8 H+ <=> Dihydrolipoylprotein + [Fe-S] cluster scaffold protein + 2 Hydrogen sulfide + 4 Fe2+ + 2 L-Methionine + 2 5'-Deoxyadenosine + 2 Oxidized [2Fe-2S] ferredoxin (R12424, EC 2.8.1.8). Catalysed by lipoyl synthase: AKAW2_80839S.

## Ferricrocin biosynthesis, ornithine => ferricrocin (module M01070, complete in this genome)
(1) L-Ornithine <=> N5-Hydroxy-L-ornithine. Reaction R10789 (AKAW2_60726A), as in step 3 of module M01071.
(2) N5-Hydroxy-L-ornithine <=> N5-Acetyl-N5-hydroxy-L-ornithine. N5-Hydroxy-L-ornithine + Acetyl-CoA <=> N5-Acetyl-N5-hydroxy-L-ornithine + CoA (R13749, EC 2.3.1.-). Catalysed by N5-hydroxyornithine acetyltransferase: AKAW2_20499A.
(3) N5-Acetyl-N5-hydroxy-L-ornithine <=> Ferricrocin. 3 N5-Acetyl-N5-hydroxy-L-ornithine + 2 Glycine + L-Serine <=> Ferricrocin (R13750). Catalysed by ferricrocin synthase: NRPS2 (AKAW2_51922S).

## Fatty acid elongation in mitochondria (module M00085, partly present)
(1) Acyl-CoA + Acetyl-CoA => 3-Oxoacyl-CoA. Reaction R00391. No gene is listed for this step.
(2) 3-Oxoacyl-CoA => (3S)-3-Hydroxyacyl-CoA. (3S)-3-Hydroxyacyl-CoA + NAD+ <=> 3-Oxoacyl-CoA + NADH + H+ (R01778, EC 1.1.1.35). Catalysed by 3-hydroxyacyl-CoA dehydrogenase: AKAW2_50047A, AKAW2_60463A.
(3) (3S)-3-Hydroxyacyl-CoA => trans-2,3-Dehydroacyl-CoA. (3S)-3-Hydroxyacyl-CoA <=> trans-2,3-Dehydroacyl-CoA + H2O (R02685, EC 4.2.1.17). Catalysed by enoyl-CoA hydratase: AKAW2_21382S.
(4) trans-2,3-Dehydroacyl-CoA => Acyl-CoA. Acyl-CoA + NADP+ <=> trans-2,3-Dehydroacyl-CoA + NADPH + H+ (R07162, EC 1.3.1.38). Catalysed by mitochondrial enoyl-[acyl-carrier protein] reductase / trans-2-enoyl-CoA reductase: ETR1.
(5) From the substrate of step 1: Butanoyl-CoA + Acetyl-CoA <=> 3-Oxohexanoyl-CoA. Reaction R01177 (AKAW2_50735S, ERG10, AKAW2_20148A, POT1), as in step 24 of module M00087.
(6) 3-Oxohexanoyl-CoA <=> (S)-Hydroxyhexanoyl-CoA. Reaction R04748 (AKAW2_50047A, AKAW2_60463A), as in step 23 of module M00087.
(7) (S)-Hydroxyhexanoyl-CoA <=> trans-Hex-2-enoyl-CoA. Reaction R04749 (AKAW2_21382S), as in step 22 of module M00087.
(8) trans-Hex-2-enoyl-CoA <=> Hexanoyl-CoA. trans-Hex-2-enoyl-CoA + NADPH + H+ <=> Hexanoyl-CoA + NADP+ (R06985, EC 1.3.1.38). Catalysed by mitochondrial enoyl-[acyl-carrier protein] reductase / trans-2-enoyl-CoA reductase: ETR1.
(9) Hexanoyl-CoA + Acetyl-CoA <=> 3-Oxooctanoyl-CoA. Reaction R04747 (AKAW2_20148A, POT1), as in step 20 of module M00087.
(10) 3-Oxooctanoyl-CoA <=> (S)-3-Hydroxyoctanoyl-CoA. Reaction R04745 (AKAW2_50047A, AKAW2_60463A), as in step 19 of module M00087.
(11) (S)-3-Hydroxyoctanoyl-CoA <=> trans-Oct-2-enoyl-CoA. Reaction R04746 (AKAW2_21382S), as in step 18 of module M00087.
(12) trans-Oct-2-enoyl-CoA <=> Octanoyl-CoA. Octanoyl-CoA + NADP+ <=> trans-Oct-2-enoyl-CoA + NADPH + H+ (R03776, EC 1.3.1.38). Catalysed by mitochondrial enoyl-[acyl-carrier protein] reductase / trans-2-enoyl-CoA reductase: ETR1.
(13) Octanoyl-CoA + Acetyl-CoA <=> 3-Oxodecanoyl-CoA. Reaction R03778 (AKAW2_20148A, POT1), as in step 16 of module M00087.
(14) 3-Oxodecanoyl-CoA <=> (S)-Hydroxydecanoyl-CoA. Reaction R04743 (AKAW2_50047A, AKAW2_60463A), as in step 15 of module M00087.
(15) (S)-Hydroxydecanoyl-CoA <=> trans-Dec-2-enoyl-CoA. Reaction R04744 (AKAW2_21382S), as in step 14 of module M00087.
(16) trans-Dec-2-enoyl-CoA <=> Decanoyl-CoA. Decanoyl-CoA + NADP+ <=> trans-Dec-2-enoyl-CoA + NADPH + H+ (R04753, EC 1.3.1.38). Catalysed by mitochondrial enoyl-[acyl-carrier protein] reductase / trans-2-enoyl-CoA reductase: ETR1.
(17) Decanoyl-CoA + Acetyl-CoA <=> 3-Oxododecanoyl-CoA. Reaction R04742 (AKAW2_20148A, POT1), as in step 12 of module M00087.
(18) 3-Oxododecanoyl-CoA <=> (S)-3-Hydroxydodecanoyl-CoA. Reaction R04741 (AKAW2_50047A, AKAW2_60463A), as in step 11 of module M00087.
(19) (S)-3-Hydroxydodecanoyl-CoA <=> 2-trans-Dodecenoyl-CoA. Reaction R04170 (AKAW2_21382S), as in step 10 of module M00087.
(20) 2-trans-Dodecenoyl-CoA <=> Lauroyl-CoA. Lauroyl-CoA + NADP+ <=> 2-trans-Dodecenoyl-CoA + NADPH + H+ (R03856, EC 1.3.1.38). Catalysed by mitochondrial enoyl-[acyl-carrier protein] reductase / trans-2-enoyl-CoA reductase: ETR1.
(21) Lauroyl-CoA + Acetyl-CoA <=> 3-Oxotetradecanoyl-CoA. Reaction R03858 (AKAW2_20148A, POT1), as in step 8 of module M00087.
(22) 3-Oxotetradecanoyl-CoA <=> (S)-3-Hydroxytetradecanoyl-CoA. Reaction R04739 (AKAW2_50047A, AKAW2_60463A), as in step 7 of module M00087.
(23) (S)-3-Hydroxytetradecanoyl-CoA <=> trans-Tetradec-2-enoyl-CoA. Reaction R04740 (AKAW2_21382S), as in step 6 of module M00087.
(24) trans-Tetradec-2-enoyl-CoA <=> Tetradecanoyl-CoA. Tetradecanoyl-CoA + NADP+ <=> trans-Tetradec-2-enoyl-CoA + NADPH + H+ (R03989, EC 1.3.1.38). Catalysed by mitochondrial enoyl-[acyl-carrier protein] reductase / trans-2-enoyl-CoA reductase: ETR1.
(25) Tetradecanoyl-CoA + Acetyl-CoA <=> 3-Oxopalmitoyl-CoA. Reaction R03991 (AKAW2_20148A, POT1), as in step 4 of module M00087.
(26) 3-Oxopalmitoyl-CoA <=> (S)-3-Hydroxyhexadecanoyl-CoA. Reaction R04737 (AKAW2_50047A, AKAW2_60463A), as in step 3 of module M00087.
(27) (S)-3-Hydroxyhexadecanoyl-CoA <=> trans-Hexadec-2-enoyl-CoA. Reaction R04738 (AKAW2_21382S), as in step 2 of module M00087.
(28) trans-Hexadec-2-enoyl-CoA <=> Palmitoyl-CoA. Palmitoyl-CoA + NADP+ <=> trans-Hexadec-2-enoyl-CoA + NADPH + H+ (R01278, EC 1.3.1.38). Catalysed by mitochondrial enoyl-[acyl-carrier protein] reductase / trans-2-enoyl-CoA reductase: ETR1.

## N-glycan precursor biosynthesis (module M00055, partly present)
(1) Dolichyl phosphate <=> N-Acetyl-D-glucosaminyldiphosphodolichol. UDP-N-acetyl-alpha-D-glucosamine + Dolichyl phosphate <=> UMP + N-Acetyl-D-glucosaminyldiphosphodolichol (R05969, EC 2.7.8.15). Catalysed by UDP-N-acetylglucosamine--dolichyl-phosphate N-acetylglucosaminephosphotransferase: ALG7 (AKAW2_21346A).
(2) N-Acetyl-D-glucosaminyldiphosphodolichol <=> N,N'-Chitobiosyldiphosphodolichol. UDP-N-acetyl-D-glucosamine + N-Acetyl-D-glucosaminyldiphosphodolichol <=> UDP + N,N'-Chitobiosyldiphosphodolichol (R05970, EC 2.4.1.141). Catalysed by beta-1,4-N-acetylglucosaminyltransferase: ALG13 (AKAW2_20963A).
(3) N,N'-Chitobiosyldiphosphodolichol <=> (GlcNAc)2 (Man)1 (PP-Dol)1. GDP-D-mannose + N,N'-Chitobiosyldiphosphodolichol <=> GDP + G00003 (R05972, EC 2.4.1.142). Catalysed by beta-1,4-mannosyltransferase: ALG1 (AKAW2_51942A).
(4) (GlcNAc)2 (Man)1 (PP-Dol)1 <=> (GlcNAc)2 (Man)2 (PP-Dol)1. GDP-D-mannose + G00003 <=> GDP + G00004 (R05973, EC 2.4.1.132). Catalysed by alpha-1,3/alpha-1,6-mannosyltransferase: ALG2 (AKAW2_41216A).
(5) (GlcNAc)2 (Man)2 (PP-Dol)1 <=> (GlcNAc)2 (Man)3 (PP-Dol)1. GDP-D-mannose + G00004 <=> GDP + G00005 (R06238, EC 2.4.1.257). Catalysed by alpha-1,3/alpha-1,6-mannosyltransferase: ALG2.
(6) (GlcNAc)2 (Man)3 (PP-Dol)1 <=> (GlcNAc)2 (Man)4 (PP-Dol)1. G00005 + GDP-D-mannose <=> G10526 + GDP (R06127, EC 2.4.1.131). Catalysed by alpha-1,2-mannosyltransferase: ALG11 (AKAW2_31041A).
(7) (GlcNAc)2 (Man)4 (PP-Dol)1 <=> (GlcNAc)2 (Man)5 (PP-Dol)1. G10526 + GDP-D-mannose <=> G00006 + GDP (R06128, EC 2.4.1.131). Catalysed by alpha-1,2-mannosyltransferase: ALG11.
(8) (GlcNAc)2 (Man)5 (PP-Dol)1 <=> (GlcNAc)2 (Man)6 (PP-Dol)1. Dolichyl phosphate D-mannose + G00006 <=> Dolichyl phosphate + G10595 (R06258, EC 2.4.1.258). Catalysed by alpha-1,3-mannosyltransferase: ALG3 (AKAW2_31341A).
(9) (GlcNAc)2 (Man)6 (PP-Dol)1 <=> (GlcNAc)2 (Man)7 (PP-Dol)1. Dolichyl phosphate D-mannose + G10595 <=> Dolichyl phosphate + G10596 (R06259, EC 2.4.1.259). Catalysed by alpha-1,2-mannosyltransferase: ALG9 (AKAW2_30383S).
(10) (GlcNAc)2 (Man)7 (PP-Dol)1 <=> (GlcNAc)2 (Man)8 (PP-Dol)1. Dolichyl phosphate D-mannose + G10596 <=> Dolichyl phosphate + G10597 (R06260, EC 2.4.1.260). Catalysed by alpha-1,6-mannosyltransferase: ALG12 (AKAW2_20899A).
(11) (GlcNAc)2 (Man)8 (PP-Dol)1 <=> (GlcNAc)2 (Man)9 (PP-Dol)1. Dolichyl phosphate D-mannose + G10597 <=> Dolichyl phosphate + G00007 (R06261, EC 2.4.1.261). Catalysed by alpha-1,2-mannosyltransferase: ALG9.
(12) From the substrate of step 1: Dolichyl phosphate <=> Dolichyl beta-D-glucosyl phosphate. UDP-glucose + Dolichyl phosphate <=> UDP + Dolichyl beta-D-glucosyl phosphate (R01005, EC 2.4.1.117). Catalysed by dolichyl-phosphate beta-glucosyltransferase: ALG5 (AKAW2_50818A).
(13) Dolichyl beta-D-glucosyl phosphate + (GlcNAc)2 (Man)9 (PP-Dol)1 <=> (Glc)1 (GlcNAc)2 (Man)9 (PP-Dol)1. Dolichyl D-glucosyl phosphate + G00007 <=> Dolichyl phosphate + G10598 (R06262, EC 2.4.1.267). Catalysed by alpha-1,3-glucosyltransferase: ALG6 (AKAW2_11053A).
